bin17.fa_assembly.RAST.mdl (vicru93/Community-scale-metabolic-modelling-in-AD): Arginine and proline metabolism
Organism: an organism or community that the file does not name
19 reactions and 25 genes.
The model file names no subsystems; reactions are grouped by the subsystem or pathway that their identifiers have in BiGG, VMH, KEGG or MetaCyc, so a group may be only a fragment of its pathway.

- ATP + L-Glutamate => ADP + L-Glutamyl 5-phosphate in the cytosol. ATP:L-glutamate 5-phosphotransferase (EC 2.7.2.11), encoded by bin17.fa_assembly.RAST.CDS.289.
- NADPH + H+ + L-Glutamyl 5-phosphate => NADP + Phosphate + L-Glutamate5-semialdehyde in the cytosol. L-glutamate-5-semialdehyde:NADP+ 5-oxidoreductase (phosphorylating) (EC 1.2.1.41), encoded by bin17.fa_assembly.RAST.CDS.288_mRNA and bin17.fa_assembly.RAST.CDS.288.
- L-Glutamate5-semialdehyde => H2O + H+ + 1-Pyrroline-5-carboxylate in the cytosol. L-glutamate 5-semialdehyde dehydratase (spontaneous), no gene assigned.
- NADP + L-Proline <=> NADPH + 2 H+ + 1-Pyrroline-5-carboxylate in the cytosol. L-Proline:NADP+ 5-oxidoreductase (EC 1.5.1.2), encoded by bin17.fa_assembly.RAST.CDS.290_mRNA and bin17.fa_assembly.RAST.CDS.290.
- NADH + 2 H+ + 1-Pyrroline-5-carboxylate => NAD + L-Proline in the cytosol. L-Proline:NAD+ 5-oxidoreductase (EC 1.5.1.2), encoded by bin17.fa_assembly.RAST.CDS.290_mRNA and bin17.fa_assembly.RAST.CDS.290.
- Acetate + L-Glutamate5-semialdehyde => H2O + 2-Acetamido-5-oxopentanoate in the cytosol. N-acetylornithine deacetylase, no gene assigned.
- L-Glutamate + 2-Acetamido-5-oxopentanoate => 2-Oxoglutarate + N-Acetylornithine in the cytosol. N2-Acetyl-L-ornithine:2-oxoglutarate aminotransferase (EC 2.6.1.11), no gene assigned.
- N-Acetylornithine + L-Glutamate => N-Acetyl-L-glutamate + Ornithine in the cytosol. N2-Acetyl-L-ornithine:L-glutamate N-acetyltransferase (EC 2.3.1.35), no gene assigned.
- Ornithine + Carbamoylphosphate => Phosphate + H+ + Citrulline in the cytosol. Carbamoyl-phosphate:L-ornithine carbamoyltransferase (EC 2.1.3.3), encoded by bin17.fa_assembly.RAST.CDS.385_mRNA and bin17.fa_assembly.RAST.CDS.385.
- H+ + Carbamoylphosphate + N2-Succinyl-L-ornithine => Phosphate + N-Succinyl-L-citrulline in the cytosol. carbamoyl-phosphate:N2-succinyl-L-ornithine carbamoyltransferase (EC 2.1.3.11), encoded by bin17.fa_assembly.RAST.CDS.287 and bin17.fa_assembly.RAST.CDS.287_mRNA.
- L-Arginine + H+ => CO2 + Agmatine in the cytosol. L-arginine carboxy-lyase (agmatine-forming) (EC 4.1.1.19), encoded by bin17.fa_assembly.RAST.CDS.457 and bin17.fa_assembly.RAST.CDS.457_mRNA.
- H2O + Agmatine => NH3 + N-Carbamoylputrescine in the cytosol. Agmatine iminohydrolase (EC 3.5.3.12), encoded by bin17.fa_assembly.RAST.CDS.158 and bin17.fa_assembly.RAST.CDS.158_mRNA.
- H2O + 2 H+ + N-Carbamoylputrescine => CO2 + NH3 + Putrescine in the cytosol. N-Carbamoylputrescine amidohydrolase (EC 3.5.1.53), encoded by bin17.fa_assembly.RAST.CDS.770_mRNA and bin17.fa_assembly.RAST.CDS.157 and bin17.fa_assembly.RAST.CDS.770 and bin17.fa_assembly.RAST.CDS.157_mRNA.
- NADPH + H+ + Putrescine + L-Aspartate4-semialdehyde <=> H2O + NADP + (2S)-2-amino-5-[(3-aminopropyl)amino]pentanoate in the cytosol. carboxyspermidine:NADP+ oxidoreductase (EC 1.5.1.-, 1.5.1.43), encoded by bin17.fa_assembly.RAST.CDS.324 and bin17.fa_assembly.RAST.CDS.324_mRNA.
- H+ + (2S)-2-amino-5-[(3-aminopropyl)amino]pentanoate => CO2 + Spermidine in the cytosol. carboxyspermidine carboxy-lyase (spermidine-forming) (EC 4.1.1.-, 4.1.1.96), encoded by bin17.fa_assembly.RAST.CDS.1222_mRNA and bin17.fa_assembly.RAST.CDS.1222.
- H2O + NADP + 4-Aminobutanal => NADPH + 2 H+ + GABA in the cytosol. 4-Aminobutyraldehyde:NAD+ oxidoreductase (EC 1.2.1.3), encoded by bin17.fa_assembly.RAST.CDS.625_mRNA and bin17.fa_assembly.RAST.CDS.625.
- H2O + NAD + 4-Aminobutanal => NADH + 2 H+ + GABA in the cytosol. 4-aminobutanal:NAD+ 1-oxidoreductase (EC 1.2.1.19, 1.2.1.3, 1.2.1.-), encoded by bin17.fa_assembly.RAST.CDS.625_mRNA and bin17.fa_assembly.RAST.CDS.625.
- NADPH + H+ + n-acetylglutamyl-phosphate => NADP + Phosphate + 2-Acetamido-5-oxopentanoate in the cytosol. N-acetyl-L-glutamate-5-semialdehyde:NADP+ 5-oxidoreductase (phosphrylating) (EC 1.2.1.38), encoded by bin17.fa_assembly.RAST.CDS.293 and bin17.fa_assembly.RAST.CDS.293_mRNA.
- Phosphocreatine => Phosphate + Creatinine in the cytosol. rxn05129, no gene assigned.

Genes: bin17.fa_assembly.RAST.CDS.289, bin17.fa_assembly.RAST.CDS.287, bin17.fa_assembly.RAST.CDS.287_mRNA, bin17.fa_assembly.RAST.CDS.457, bin17.fa_assembly.RAST.CDS.457_mRNA, bin17.fa_assembly.RAST.CDS.290_mRNA, bin17.fa_assembly.RAST.CDS.290, bin17.fa_assembly.RAST.CDS.770_mRNA, bin17.fa_assembly.RAST.CDS.157, bin17.fa_assembly.RAST.CDS.770, bin17.fa_assembly.RAST.CDS.157_mRNA, bin17.fa_assembly.RAST.CDS.625_mRNA, bin17.fa_assembly.RAST.CDS.625, bin17.fa_assembly.RAST.CDS.288_mRNA, bin17.fa_assembly.RAST.CDS.288, bin17.fa_assembly.RAST.CDS.293, bin17.fa_assembly.RAST.CDS.293_mRNA, bin17.fa_assembly.RAST.CDS.158, bin17.fa_assembly.RAST.CDS.158_mRNA, bin17.fa_assembly.RAST.CDS.385_mRNA, bin17.fa_assembly.RAST.CDS.385, bin17.fa_assembly.RAST.CDS.1222_mRNA, bin17.fa_assembly.RAST.CDS.1222, bin17.fa_assembly.RAST.CDS.324, bin17.fa_assembly.RAST.CDS.324_mRNA